Nitrogen metabolism in Vitis vinifera
Subsystem of Vitis_vinifera_SEED_model (dengxiao01/model_contorl), a genome-scale metabolic model of Vitis vinifera. It holds 3 reactions and 2 genes.
The model file names no subsystems; reactions are grouped by the subsystem or pathway that their identifiers have in BiGG, VMH, KEGG or MetaCyc, so a group may be only a fragment of its pathway.

1. carbonate hydro lyase carbon dioxide forming, EC 4.2.1.1
   H+ + H2CO3 <=> H2O + CO2  (cytosol_0)
   Genes: GSVIVT01032466001

2. carbonate hydro lyase carbon dioxide forming d0, EC 4.2.1.1
   H+ + H2CO3 <=> H2O + CO2  (stroma_0)
   Genes: GSVIVT01032466001

3. nitrite NAD plus oxidoreductase, EC 1.6.6.1, 1.7.1.1, 1.7.1.2
   NADH + H+ + Nitrate => H2O + NAD + Nitrite  (cytosol_0)
   Genes: GSVIVT01008935001